Path2Models BMID000000142717: Chloroalkane and chloroalkene degradation
Organism: Pseudomonas aeruginosa NCGM2.S1
9 reactions and 10 genes.
The model assigns no subsystems; reactions are grouped by the KEGG pathway of their KEGG reaction, so a group may be only a fragment of its pathway. Arrows are two-way because the pipeline did not curate directions.

- H(+) + glycolate + Cl(-) <=> chloroacetate + H2O in the intracellular. Chloroacetic acid halidohydrolase (EC 3.8.1.10, 3.8.1.2, 3.8.1.3, 3.8.1.9), encoded by NCGM2_3066 or NCGM2_1539. KEGG R05287.
- 2 H(+) + NADH(2-) + chloroacetate <=> chloroacetaldehyde + H2O + NAD(+) in the intracellular. Chloroacetaldehyde:NAD+ oxidoreductase (EC 1.2.1.-, 1.2.1.3), encoded by NCGM2_0626 or NCGM2_1888 or NCGM2_5221. KEGG R05286.
- 2 H(+) + chloroacetaldehyde + 2 ferrocytochrome c <=> 2 ferricytochrome c + 2-chloroethanol in the intracellular. 2-chloroethanol:cytochrome c oxidoreductase (EC 1.1.2.8), encoded by NCGM2_2955. KEGG R05285.
- 2 H(+) + 2 a reduced cytochrome cL + chloroacetaldehyde <=> 2-chloroethanol + 2 Cytochrome cL in the intracellular. 2-chloroethanol:cytochrome c oxidoreductase (EC 1.1.2.7), encoded by NCGM2_2955. KEGG R09128.
- H(+) + NADH(2-) + trans-3-Chloroallyl aldehyde <=> 3-chloroprop-2-en-1-ol + NAD(+) in the intracellular. trans-3-Chloro-2-propene-1-ol:NAD+ oxidoreductase (EC 1.1.1.1), encoded by NCGM2_3215 or NCGM2_4760 or NCGM2_6201. KEGG R05233.
- H(+) + NADH(2-) + cis-3-Chloroallyl aldehyde <=> cis-3-chloroprop-2-en-1-ol + NAD(+) in the intracellular. cis-3-chloro-2-propene-1-ol:NAD+ oxidoreductase (EC 1.1.1.1), encoded by NCGM2_3215 or NCGM2_4760 or NCGM2_6201. KEGG R05234.
- H2O + formaldehyde + NAD(+) <=> 2 H(+) + NADH(2-) + formate in the intracellular. Formaldehyde:NAD+ oxidoreductase (EC 1.2.1.22, 1.2.1.24, 1.2.1.3, 1.2.1.32, 1.2.1.46, 1.5.1.12), encoded by NCGM2_6194. KEGG R00604.
- H2O + trans-3-Chloroallyl aldehyde <=> 2 H(+) + 3-chloroacrylate in the intracellular. R05237 (EC 1.2.1.3), encoded by NCGM2_0626 or NCGM2_1888 or NCGM2_5221. KEGG R05237.
- H2O + cis-3-Chloroallyl aldehyde <=> 2 H(+) + cis-3-Chloroacrylic acid in the intracellular. R05238 (EC 1.2.1.3), encoded by NCGM2_0626 or NCGM2_1888 or NCGM2_5221. KEGG R05238.